Transport, Endoplasmic Reticular in Saccharomyces cerevisiae S288C
Subsystem of Published model iMM904, a genome-scale metabolic model of Saccharomyces cerevisiae S288C. It holds 16 reactions.
The model file names no subsystems; reactions are grouped by the subsystem or pathway that their identifiers have in BiGG, VMH, KEGG or MetaCyc, so a group may be only a fragment of its pathway.

1. 6 phospho D glucono 1 5 lactone endoplasmic reticular transport via diffusion (6PGLter)
   6 phospho D glucono 1 5 lactone [cytosol] ⇌ 6 phospho D glucono 1 5 lactone [endoplasmic_Reticulum]

2. ceramide 1 C24 endoplasmic reticular transport (CER1_24ter)
   Ceramide 1 Sphinganinen C240 [cytosol] ⇌ Ceramide 1 Sphinganinen C240 [endoplasmic_Reticulum]

3. ceramide 1 C26 endoplasmic reticular transport (CER1_26ter)
   Ceramide 1 Sphinganinen C260 [cytosol] ⇌ Ceramide 1 Sphinganinen C260 [endoplasmic_Reticulum]

4. ceramide 2 C24 endoplasmic reticular transport (CER2_24ter)
   Ceramide 2 Phytosphingosinen C240 [cytosol] ⇌ Ceramide 2 Phytosphingosinen C240 [endoplasmic_Reticulum]

5. ceramide 2 C26 endoplasmic reticular transport (CER2_26ter)
   Ceramide 2 Phytosphingosinen C260 [cytosol] ⇌ Ceramide 2 Phytosphingosinen C260 [endoplasmic_Reticulum]

6. dolichol phosphate endoplasmic reticular transport via proton symport (DOLPt2er)
   Dolichol phosphate [cytosol] + H [cytosol] ⇌ Dolichol phosphate [endoplasmic_Reticulum] + H [endoplasmic_Reticulum]

7. ergosterol endoplasmic reticular transport (ERGSTter)
   Ergosterol [endoplasmic_Reticulum] ⇌ Ergosterol [cytosol]

8. Ergosta 5 6 22 24 28 tetraen 3beta ol endoplamic reticular transport (ERGTETROLter)
   Ergosta 5 7 22 24 28 tetraen 3beta ol [cytosol] ⇌ Ergosta 5 7 22 24 28 tetraen 3beta ol [endoplasmic_Reticulum]

9. glucose 6 phosphate endoplasmic reticular transport via diffusion (G6Pter)
   D Glucose 6 phosphate [cytosol] ⇌ D Glucose 6 phosphate [endoplasmic_Reticulum]

10. H2O endoplasmic reticulum transport (H2Oter)
   H2O [cytosol] ⇌ H2O [endoplasmic_Reticulum]

11. mannan endoplasmic reticulum transport via diffusion (MANNANter)
   Mannan [cytosol] ⇌ Mannan [endoplasmic_Reticulum]

12. O2 transport endoplasmic reticulum (O2ter)
   O2 [cytosol] ⇌ O2 [endoplasmic_Reticulum]

13. phytosphinganine 1 phosphate endoplasmic reticular transport (PSPH1Pter)
   Phytosphingosine 1 phosphate [cytosol] → Phytosphingosine 1 phosphate [endoplasmic_Reticulum]

14. sphinganine 1 phosphate endoplasmic reticular transport (SPH1Pter)
   Sphinganine 1 phosphate [cytosol] → Sphinganine 1 phosphate [endoplasmic_Reticulum]

15. Squalene 2 3 epoxide endoplamic reticular transport (SQ23EPXter)
   S Squalene 2 3 epoxide [endoplasmic_Reticulum] ⇌ S Squalene 2 3 epoxide [cytosol]

16. squalene endoplamic reticular transport (SQLter)
   Squalene [cytosol] ⇌ Squalene [endoplasmic_Reticulum]